Glycolysis / Gluconeogenesis in an organism or community that the file does not name
Subsystem of SRR9275288.asm1 (Gibbons-Lab/2021_microbiome_course_data), a genome-scale metabolic model of an organism or community that the file does not name. It holds 25 reactions and 27 genes.
The model file names no subsystems; reactions are grouped by the subsystem or pathway that their identifiers have in BiGG, VMH, KEGG or MetaCyc, so a group may be only a fragment of its pathway.

- Ethanol + NADP+ <=> Acetaldehyde + H+ + NADPH in the cytosol. Alcohol dehydrogenase (ethanol, NADP) (EC 1.1.1.1, 1.1.1.184, 1.1.1.2, 1.1.1.21, 1.1.1.71), encoded by k141_13_8 or k141_23_162.
- D-Glycerate 2-phosphate <=> H2O + Phosphoenolpyruvate in the cytosol. Enolase (EC 4.2.1.11), encoded by k141_23_10.
- ADP + H+ + Phosphoenolpyruvate => ATP + Pyruvate in the cytosol. Pyruvate kinase (EC 2.7.1.40), encoded by k141_41_25.
- L-Lactate + NAD+ <=> H+ + NADH + Pyruvate in the cytosol. L-lactate dehydrogenase (EC 1.1.1.27), encoded by k141_39_280.
- CoA + NAD+ + Pyruvate => Acetyl-CoA + CO2 + NADH in the cytosol. Pyruvate dehydrogenase (EC 1.2.1.51, 1.2.4.1, 1.8.1.4, 2.3.1.12), encoded by k141_39_41.
- ATP + H2O + Pyruvate => AMP + 2 H+ + Phosphoenolpyruvate + Phosphate in the cytosol. Phosphoenolpyruvate synthase (EC 2.7.9.2), encoded by k141_32_6.
- D-Fructose 1,6-bisphosphate <=> Dihydroxyacetone phosphate + Glyceraldehyde 3-phosphate in the cytosol. Fructose-bisphosphate aldolase (EC 4.1.2.13), encoded by k141_24_73.
- Dihydroxyacetone phosphate <=> Glyceraldehyde 3-phosphate in the cytosol. Triose-phosphate isomerase (EC 5.3.1.1), encoded by k141_41_243 or k141_41_244.
- Glyceraldehyde 3-phosphate + NAD+ + Phosphate <=> 3-Phospho-D-glyceroyl phosphate + H+ + NADH in the cytosol. Glyceraldehyde-3-phosphate dehydrogenase (EC 1.2.1.12, 1.2.1.59), encoded by k141_39_243.
- 3-Phospho-D-glyceroyl phosphate + H+ + NADPH => Glyceraldehyde 3-phosphate + NADP+ + Phosphate in the cytosol. Glyceraldehyde-3-phosphate dehydrogenase (NAD(P)+) (phosphorylating) (EC 1.2.1.13, 1.2.1.59), encoded by k141_39_243.
- 3-Phospho-D-glycerate + ATP <=> 3-Phospho-D-glyceroyl phosphate + ADP in the cytosol. Phosphoglycerate kinase (EC 2.7.2.3), encoded by k141_41_244.
- D-Fructose 1,6-bisphosphate + H2O => D-Fructose 6-phosphate + Phosphate in the cytosol. Fructose-bisphosphatase (EC 3.1.3.11), encoded by k141_23_127 or k141_39_91.
- Beta D glucose 6 phosphate <=> D-Fructose 6-phosphate in the cytosol. Glucose 6 phosphate isomerase (EC 5.3.1.9), encoded by k141_19_25.
- D-Glucose 6-phosphate <=> D-Fructose 6-phosphate in the cytosol. Glucose-6-phosphate isomerase (EC 5.3.1.9), encoded by k141_19_25.
- Alpha-D-glucose 6 phosphate <=> D-Fructose 6-phosphate in the cytosol. Glucose-6-phosphateisomerase,glycosome, encoded by k141_19_25.
- D-Glucose 1-phosphate + H2O => D-Glucose + Phosphate in the cytosol. Glucose-1-phosphatase (EC 3.1.3.10), encoded by k141_39_10 or k141_39_91.
- ATP + D-Glucose => ADP + D-Glucose 6-phosphate + H+ in the cytosol. Hexokinase (D-glucose:ATP) (EC 2.7.1.1, 2.7.1.2), encoded by k141_23_354 or k141_31_33 or k141_39_259 or k141_39_54.
- D-Glucose 6-phosphate + H2O => D-Glucose + Phosphate in the cytosol. Glucose-6-phosphate phosphatase (EC 3.1.3.58, 3.1.3.9), encoded by k141_23_221 or k141_39_10 or k141_39_54.
- D-Glucose 1-phosphate + H2O => D-Glucose + Phosphate in the periplasm. Glucose-1-phosphatase (EC 3.1.3.10), encoded by k141_5_26.
- Dihydrolipolprotein H2S2X + NAD+ => H+ + Lipoylprotein S2X + NADH in the cytosol. Glycine-cleavage complex (EC 1.8.1.4), encoded by k141_16_29 or k141_39_41.
- ATP + D-Glucose 1-phosphate + H+ => ADPglucose + Diphosphate in the cytosol. Glucose-1-phosphate adenylyltransferase (EC 2.7.7.27), encoded by k141_41_119.
- ATP + Alpha D-glucose => ADP + Alpha-D-glucose 6 phosphate + H+ in the cytosol. Glucokinase/hexokinase (glc-A), encoded by k141_23_354.
- D-Glycerate 2-phosphate <=> 3-Phospho-D-glycerate in the cytosol. Phosphoglycerate mutase (EC 5.4.2.1, 5.4.2.11, 5.4.2.12), encoded by k141_23_291 or k141_41_100.
- Glycogen C6H10O5 => Branching glycogen in the cytosol. 1,4-alpha-glucan branching enzyme (glycogen -> bglycogen) (EC 2.4.1.18), encoded by k141_41_13.
- Branching glycogen => Glycogen C6H10O5 in the cytosol. Glycogen debranching enzyme (bglycogen -> glycogen) (EC 2.4.1.18), encoded by k141_41_30.

Genes: k141_13_8, k141_23_162, k141_23_10, k141_24_73, k141_23_127, k141_39_91, k141_39_10, k141_5_26, k141_19_25, k141_23_221, k141_39_54, k141_39_243, k141_16_29, k141_39_41, k141_41_13, k141_41_30, k141_41_119, k141_23_354, k141_31_33, k141_39_259, k141_39_280, k141_41_244, k141_23_291, k141_41_100, k141_32_6, k141_41_25, k141_41_243